One subsystem of AGORA 1.03 Ruminococcus bromii L2-63, a genome-scale metabolic model of Ruminococcus bromii L2-63: 5 reactions and 2 genes.

1. Glycochenodeoxycholate hydrolysis by bile salt hydrolase (EC 3.5.1.24)
   glycochenodeoxycholate + H2O => chenodeoxycholate + Glycine + H+  (extracellular space)
   Genes: 657321.5.peg.1954

2. Glycocholate hydrolysis by bile salt hydrolase (EC 3.5.1.24)
   glycocholate + H2O => Cholate + Glycine + H+  (extracellular space)
   Genes: 657321.5.peg.1954

3. 12-alpha hydroxysteroid dehydrogenase, NAD+ dependent, cholate specific
   Cholate [extracellular space] + NAD+ [cytosol] <=> 12-Dehydrocholate [extracellular space] + H+ [cytosol] + NADH [cytosol]
   Genes: 657321.5.peg.1202

4. Taurochenodeoxycholate hydrolysis by bile salt hydrolase (EC 3.5.1.24, EC 3.5.1.74)
   H2O + taurochenodeoxycholate => chenodeoxycholate + H+ + Taurine  (extracellular space)
   Genes: 657321.5.peg.1954

5. Taurocholate hydrolysis by bile salt hydrolase (EC 3.5.1.24)
   H2O + taurocholate => Cholate + H+ + Taurine  (extracellular space)
   Genes: 657321.5.peg.1954

Subsystem: Bile acid metabolism